One subsystem of AGORA2 Actinomyces massiliensis 4401292, a genome-scale metabolic model of Actinomyces massiliensis 4401292, version 2.01: 6 reactions and 6 genes.

reaction | equation | compartment | EC | gene rule | PMID
glutamate racemase | D-Glutamate <-> L-glutamate | cytosol | 5.1.1.3 | W5W_RS0111460 | -
Glutamine Synthetase | ATP + L-glutamate + Ammonium -> ADP + L-glutamine + H+ + phosphate | cytosol | 6.3.1.2 | W5W_RS0109100 or W5W_RS0109085 | -
glutaminase | L-glutamine + H2O -> L-glutamate + Ammonium | cytosol | 1.4.1.13, 1.4.7.1, 3.5.1.2, 3.5.1.38, 4.3.3.6, 6.3.4.2, 6.3.5.2, 6.3.5.4, 6.3.5.5 | W5W_RS0103805 | -
glutamate dehydrogenase (NADP) | L-glutamate + H2O + NADP+ <-> 2-Oxoglutarate + H+ + NADPH + Ammonium | cytosol | 1.4.1.4 | W5W_RS0104495 | -
1-pyrroline-5-carboxylate dehydrogenase | 1-Pyrroline-5-carboxylate + 2 H2O + NAD+ -> L-glutamate + H+ + NADH | cytosol | 1.5.1.12 | W5W_RS0110805 | -
1-pyrroline-5-carboxylate dehydrogenase | L-Glutamate 5-semialdehyde + H2O + NAD+ -> L-glutamate + 2 H+ + NADH | cytosol | 1.5.1.12 | W5W_RS0110805 | -

Subsystem: Glutamate metabolism